# Cardiolipin Biosynthesis CL(i-12:0/13:0/15:0/a-17:0) (SMP0305831)

Organism: Mus musculus
Category: Metabolite Pathway / Metabolic

## Summary
Cardiolipin (CL) is an important component of the inner mitochondrial membrane where it constitutes about 20% of the total lipid composition. It is essential for the optimal function of numerous enzymes that are involved in mitochondrial energy metabolism (Wikipedia). Cardiolipin biosynthesis occurs mainly in the mitochondria, but there also exists an alternative synthesis route for CDP-diacylglycerol that takes place in the endoplasmic reticulum. This second route may supplement this pathway. All membrane-localized enzymes are coloured dark green in the image. First, dihydroxyacetone phosphate (or glycerone phosphate) from glycolysis is used by the cytosolic enzyme glycerol-3-phosphate dehydrogenase [NAD(+)] to synthesize sn-glycerol 3-phosphate. Second, the mitochondrial outer membrane enzyme glycerol-3-phosphate acyltransferase esterifies an acyl-group to the sn-1 position of sn-glycerol 3-phosphate to form 1-acyl-sn-glycerol 3-phosphate (lysophosphatidic acid or LPA). Third, the enzyme 1-acyl-sn-glycerol-3-phosphate acyltransferase converts LPA into phosphatidic acid (PA or 1,2-diacyl-sn-glycerol 3-phosphate) by esterifying an acyl-group to the sn-2 position of the glycerol backbone. PA is then transferred to the inner mitochondrial membrane to continue cardiolipin synthesis. Fourth, magnesium-dependent phosphatidate cytidylyltransferase catalyzes the conversion of PA into CDP-diacylglycerol. Fifth, CDP-diacylglycerol--glycerol-3-phosphate 3-phosphatidyltransferase synthesizes phosphatidylglycerophosphate (PGP). Sixth, phosphatidylglycerophosphatase and protein-tyrosine phosphatase dephosphorylates PGP to form phosphatidylglycerol (PG). Last, cardiolipin synthase catalyzes the synthesis of cardiolipin by transferring a phosphatidyl group from a second CDP-diacylglycerol to PG. It requires a divalent metal cation cofactor.

## References
PMID 3027100, PMID 3755721, PMID 3015943, PMID 1721057, PMID 16682971, PMID 16141072